Path2Models BMID000000141964: Folate biosynthesis
Organism: Cyanothece sp. (strain PCC 8802)
23 reactions and 27 genes.
The model assigns no subsystems; reactions are grouped by the KEGG pathway of their KEGG reaction, so a group may be only a fragment of its pathway. Arrows are two-way because the pipeline did not curate directions.

- H(+) + dihydrofolate(2-) + ADP + phosphate <=> ATP + L-glutamate + 7,8-dihydropteroate in the intracellular. 7,8-dihydropteroate:L-glutamate ligase (ADP-forming) (EC 6.3.2.12, 6.3.2.17), encoded by Cyan8802_0203 or MetaCyc_GJC3_204_MONOMER. KEGG R02237.
- 2-Amino-4-hydroxy-6-hydroxymethyl-7,8-dihydropteridine diphosphate + 4-aminobenzoate <=> diphosphate(3-) + 7,8-dihydropteroate in the intracellular. 2-amino-4-hydroxy-6-hydroxymethyl-7,8-dihydropteridine-diphosphate:4-aminobenzoate 2-amino-4-hydroxydihydropteridine-6-methenyltransferase (EC 2.5.1.15), encoded by Cyan8802_2404 or MetaCyc_GJC3_2421_MONOMER. KEGG R03067.
- H2O + 7,8-dihydropteroate <=> 4-aminobenzoate + 2-amino-6-(hydroxymethyl)-7,8-dihydropteridin-4-ol in the intracellular. 2-amino-4-hydroxy-6-hydroxymethyl-7,8-dihydropteridine:4-aminobenzoate 2-amino-4-hydroxydihydropteridine-6-methenyltransferase (EC 2.5.1.15), encoded by Cyan8802_2404. KEGG R03066.
- H(+) + 2-Amino-4-hydroxy-6-hydroxymethyl-7,8-dihydropteridine diphosphate + AMP <=> ATP + 2-amino-6-(hydroxymethyl)-7,8-dihydropteridin-4-ol in the intracellular. ATP:2-amino-4-hydroxy-6-hydroxymethyl-7,8-dihydropteridine 6'-pyrophosphotransferase (EC 2.7.6.3), encoded by Cyan8802_1465 or Cyan8802_2950 or MetaCyc_GJC3_2975_MONOMER or MetaCyc_GJC3_1474_MONOMER. KEGG R03503.
- 7,8-dihydroneopterin <=> glycolaldehyde + 2-amino-6-(hydroxymethyl)-7,8-dihydropteridin-4-ol in the intracellular. 2-amino-4-hydroxy-6-(D-erythro-1,2,3-trihydroxypropyl)-7,8-dihydropteridine glycolaldehyde-lyase (EC 4.1.2.25), encoded by Cyan8802_0457 or MetaCyc_GJC3_460_MONOMER. KEGG R03504.
- H(+) + pyruvate + 4-aminobenzoate <=> 4-amino-4-deoxychorismate(1-) in the intracellular. 4-amino-4-deoxychorismate pyruvate-lyase (EC 4.1.3.38), encoded by Cyan8802_4367. KEGG R05553.
- chorismate(2-) + L-glutamine zwitterion <=> 4-amino-4-deoxychorismate(1-) + L-glutamate in the intracellular. chorismate:L-glutamine aminotransferase (EC 2.6.1.85), encoded by MetaCyc_GJC3_2964_MONOMER. KEGG R01716.
- Tetrahydrofolyl-[Glu](n) + ATP + L-glutamate <=> Tetrahydrofolyl-[Glu](n) + ADP + phosphate in the intracellular. Tetrahydrofolyl-[Glu](n):L-glutamate gamma-ligase (ADP-forming) (EC 6.3.2.17), encoded by Cyan8802_0203. KEGG R04241.
- ATP + (6S)-5,6,7,8-tetrahydrofolate + L-glutamate <=> a tetrahydrofolate-glutamate + ADP + phosphate in the intracellular. Tetrahydrofolate:L-glutamate gamma-ligase (ADP-forming) (EC 6.3.2.17), encoded by Cyan8802_0203. KEGG R00942.
- H2O + GTP <=> diphosphate(3-) + cyclic pyranopterin monophosphate hydrate in the intracellular. GTP 8,9-lyase (cyclic pyranopterin monophosphate-forming) (EC 4.1.99.18), encoded by Cyan8802_1797 or Cyan8802_2634. KEGG R09394.
- cyclic pyranopterin monophosphate hydrate + 2 a sulfur acceptor <=> Molybdopterin in the intracellular. R09395, encoded by Cyan8802_0799 or Cyan8802_4226. KEGG R09395.
- H2O + 7,8-dihydroneopterin 3'-triphosphate(4-) <=> H(+) + diphosphate(3-) + 7,8-dihydroneopterin 3'-phosphate(2-) in the intracellular. R04638 (EC 3.6.1.-, 3.6.1.n4), no gene assigned. KEGG R04638.
- phosphate + 7,8-dihydroneopterin <=> 7,8-dihydroneopterin 3'-phosphate(2-) + H2O in the intracellular. R04621 (EC 3.6.1.-), no gene assigned. KEGG R04621.
- H(+) + H2O + GTP <=> Formamidopyrimidine nucleoside triphosphate in the intracellular. GTP 8,9-hydrolase (EC 3.5.4.16), encoded by Cyan8802_0890 or Cyan8802_0939. KEGG R00428.
- H2O + Formamidopyrimidine nucleoside triphosphate <=> 2 H(+) + formate + triaminopyrimidine triphosphate in the intracellular. formamidopyrimidine nucleoside triphosphate amidohydrolase (EC 3.5.4.16), encoded by Cyan8802_0890 or Cyan8802_0939. KEGG R05046.
- H(+) + triaminopyrimidine triphosphate <=> 2,5-Diamino-6-(5'-triphosphoryl-3',4'-trihydroxy-2'-oxopentyl)- amino-4-oxopyrimidine in the intracellular. 2,5-Diaminopyrimidine nucleoside triphosphate mutase (EC 3.5.4.16), encoded by Cyan8802_0890 or Cyan8802_0939. KEGG R05048.
- H(+) + H2O + 7,8-dihydroneopterin 3'-triphosphate(4-) <=> 2,5-Diamino-6-(5'-triphosphoryl-3',4'-trihydroxy-2'-oxopentyl)- amino-4-oxopyrimidine in the intracellular. 2-Amino-4-hydroxy-6-(erythro-1,2,3-trihydroxypropyl) dihydropteridine triphosphate hydrolase (EC 3.5.4.16), encoded by Cyan8802_0890 or Cyan8802_0939. KEGG R04639.
- H(+) + H2O + 7-cyano-7-deazaguanine + ADP + phosphate <=> NH4(+) + ATP + 7-carboxy-7-deazaguanine in the intracellular. 7-carboxy-7-carbaguanine:ammonia ligase (ADP-forming) (EC 6.3.4.20), encoded by Cyan8802_2027. KEGG R09978.
- 3 H(+) + 7-cyano-7-deazaguanine + 2 NADPH <=> 7-ammoniomethyl-7-deazaguanine + 2 NADP(+) in the intracellular. 7-aminomethyl-7-carbaguanine:NADP+ oxidoreductase (EC 1.7.1.13), encoded by Cyan8802_3110 or MetaCyc_GJC3_3137_MONOMER. KEGG R07605.
- H(+) + dihydrofolate(2-) + NADPH <=> NADP(+) + (6S)-5,6,7,8-tetrahydrofolate in the intracellular. 5,6,7,8-tetrahydrofolate:NADP+ oxidoreductase (EC 1.5.1.3), no gene assigned. KEGG R00939.
- 3 H2O + 7,8-dihydroneopterin 3'-triphosphate(4-) <=> 2 H(+) + 3 phosphate + 7,8-dihydroneopterin in the intracellular. 2-Amino-4-hydroxy-6-(erythro-1,2,3-trihydroxypropyl) dihydropteridine triphosphate phosphohydrolase (alkaline optimum) (EC 3.1.3.1), encoded by Cyan8802_0910 or Cyan8802_2010 or Cyan8802_4060. KEGG R04620.
- H(+) + triphosphate(4-) + 6-pyruvoyl-5,6,7,8-tetrahydropterin <=> H(+) + 7,8-dihydroneopterin 3'-triphosphate(4-) in the intracellular. 2-amino-4-hydroxy-6-(erythro-1,2,3-trihydroxypropyl) dihydropteridine triphosphate lyase (EC 4.2.3.12), encoded by Cyan8802_0121 or Cyan8802_3683 or MetaCyc_GJC3_3722_MONOMER. KEGG R04286.
- H(+) + H2O + 7,8-dihydroneopterin 3'-triphosphate(4-) <=> 2 H(+) + 6-carboxy-5,6,7,8-tetrahydropterin + triphosphate(4-) + acetaldehyde in the intracellular. 7,8-dihydroneopterin 3'-triphosphate acetaldehyde-lyase (6-carboxy-5,6,7,8-tetrahydropterin and triphosphate-forming) (EC 4.1.2.50), encoded by Cyan8802_0121 or Cyan8802_3683. KEGG R09959.